One subsystem of 1496.5999.PATRIC.KEGGprot.bhi (csbl/cdifficile_diet_interactions), a genome-scale metabolic model of an organism or community that the file does not name: 17 reactions and 25 genes.
The model file names no subsystems; reactions are grouped by the subsystem or pathway that their identifiers have in BiGG, VMH, KEGG or MetaCyc, so a group may be only a fragment of its pathway.
Gene identifiers with a prefix, such as pdc:CDIF630_03341, appear to be sequence matches in KEGG and can belong to other species.

- N-Acetylmuramate + Protein N-pros-phosphohistidine ⇌ 2-acetamido-3-O-[(1R)-1-carboxylatoethyl]-2-deoxy-6-O-phosphonato-beta-D-glucopyranose + Protein histidine in the cytosol. Protein-N(pai)-phosphohistidine:sugar N(pai)-phosphotransferase (EC 2.7.1.69), encoded by pdc:CDIF630_03341 or cdc:CD196_2357 or cdf:CD630_30270 or cdf:CD630_31030.
- N-Acetyl-beta-D-glucosamine + Protein N-pros-phosphohistidine ⇌ N-Acetyl-D-glucosamine 6-phosphate + Protein histidine in the cytosol. Protein-N(pai)-phosphohistidine:sugar N(pai)-phosphotransferase (EC 2.7.1.69), encoded by cdc:CD196_2881.
- N-Acetyl-D-glucosamine 6-phosphate + H2O ⇌ Acetate + D-Glucosamine phosphate in the cytosol. N-Acetyl-D-glucosamine-6-phosphate amidohydrolase (EC 3.5.1.25), encoded by tto:Thethe_02000 or cdf:CD630_10100 or mrub:DEO27_009135 or cdf:CD630_34530.
- GLUM + ATP ⇌ ADP + H+ + D-Glucosamine phosphate in the cytosol. Atp:D-Glucosamine 6-Phosphotransferase (EC 2.7.1.1, 2.7.1.8), encoded by soh:D1869_12900 or palb:EJC50_28960.
- D-Glucosamine phosphate ⇌ D-Glucosamine1-phosphate in the cytosol. Phosphoglucosamine Mutase (EC 5.4.2.10), encoded by cdf:CD630_01190.
- Acetyl-CoA + D-Glucosamine1-phosphate → CoA + H+ + N-Acetyl-D-glucosamine1-phosphate in the cytosol. Glucosamine-1-Phosphate N-Acetyltransferase (EC 2.3.1.157), encoded by cdf:CD630_35150.
- N-Acetyl-D-glucosamine1-phosphate + UTP ⇌ PPi + UDP-N-acetylglucosamine in the cytosol. Udp-N-Acetylglucosamine Diphosphorylase (EC 2.7.7.23), encoded by cdf:CD630_35150.
- UDP-N-acetylglucosamine + Phosphoenolpyruvate → UDP-N-acetylglucosamine enolpyruvate + Phosphate in the cytosol. Phosphoenolpyruvate:Udp-N-Acetyl-D-Glucosamine 1-Carboxyvinyl-Transferase (EC 2.5.1.7), encoded by pdc:CDIF630_00239 or sox:TM7x_02965.
- NADP + UDP-MurNAc ⇌ NADPH + H+ + UDP-N-acetylglucosamine enolpyruvate in the cytosol. UDP-N-acetylmuramate:NADP+ oxidoreductase (EC 1.1.1.158, 1.3.1.98), encoded by cdf:CD630_34020.
- UDP-MurNAc + NAD ⇌ NADH + H+ + UDP-N-acetylglucosamine enolpyruvate in the cytosol. UDP-N-acetylmuramate:NADP+ oxidoreductase (EC 1.1.1.158, 1.3.1.98), encoded by cdf:CD630_34020.
- UDP-N-acetylglucosamine → UDP-2-acetamido-2,6-dideoxy-beta-L-arabino-4-hexulose + H2O in the cytosol. Udp-N-Acetylglucosamine Hydro-Lyase (Inverting; Udp-2-Acetamido-2,6-Dideoxy-Beta-L-Arabino-Hexos-4-Ulose-Forming) (EC 4.2.1.115), encoded by gah:GAH_01467.
- UDP-N-acetylglucosamine ⇌ UDP-N-acetyl-D-mannosamine in the cytosol. UDP-N-acetyl-D-glucosamine 2-epimerase (EC 5.1.3.14), encoded by cdf:CD630_10330.
- H2O + D-Glucosamine phosphate ⇌ NH3 + 6-O-phosphonato-beta-D-fructofuranose in the cytosol. D-Glucosamine-6-Phosphate Aminohydrolase (Ketol Isomerizing) (EC 3.5.99.6), encoded by cdf:CD630_10110.
- N-Acetyl-D-glucosamine 6-phosphate ⇌ N-Acetylmannosamine 6-phosphate in the cytosol. N-Acetyl-D-glucosamine 6-phosphate 2-epimerase (EC 5.1.3.9), encoded by cdf:CD630_22410 or noe:CLI64_15455 or len:LEP3755_23670.
- 2-acetamido-3-O-[(1R)-1-carboxylatoethyl]-2-deoxy-6-O-phosphonato-beta-D-glucopyranose + H2O ⇌ D-Lactate + N-Acetyl-D-glucosamine 6-phosphate in the cytosol. N-Acetylmuramate 6-Phosphate Hydro-Lyase (N-Acetyl-D-Glucosamine 6-Phosphate Forming) (EC 4.2.1.126), encoded by cdf:CD630_30460.
- Chitobiose + H2O ⇌ 2 N-Acetyl-beta-D-glucosamine in the cytosol. chitobiose N-acetylglucosaminohydrolase (EC 3.2.1.52), encoded by abra:BN85314460.
- 5-acetamido-3,5-dideoxy-D-glycero-beta-D-galacto-non-2-ulopyranosonate ⇌ N-Acetyl-D-mannosamine + Pyruvate in the cytosol. N-Acetylneuraminate pyruvate-lyase (N-acetyl-D-mannosamine-forming) (EC 4.1.3.3), encoded by cdf:CD630_22400.

Subsystem: Amino sugar and nucleotide sugar metabolism